Cardiolipin Biosynthesis CL(i-15:0/22:0/22:0/22:0) (SMP0339825)

Organism: Mus musculus
Category: Metabolite Pathway / Metabolic

Description
Cardiolipin (CL) is an important component of the inner mitochondrial membrane where it constitutes about 20% of the total lipid composition. It is essential for the optimal function of numerous enzymes that are involved in mitochondrial energy metabolism (Wikipedia). Cardiolipin biosynthesis occurs mainly in the mitochondria, but there also exists an alternative synthesis route for CDP-diacylglycerol that takes place in the endoplasmic reticulum. This second route may supplement this pathway. All membrane-localized enzymes are coloured dark green in the image. First, dihydroxyacetone phosphate (or glycerone phosphate) from glycolysis is used by the cytosolic enzyme glycerol-3-phosphate dehydrogenase [NAD(+)] to synthesize sn-glycerol 3-phosphate. Second, the mitochondrial outer membrane enzyme glycerol-3-phosphate acyltransferase esterifies an acyl-group to the sn-1 position of sn-glycerol 3-phosphate to form 1-acyl-sn-glycerol 3-phosphate (lysophosphatidic acid or LPA). Third, the enzyme 1-acyl-sn-glycerol-3-phosphate acyltransferase converts LPA into phosphatidic acid (PA or 1,2-diacyl-sn-glycerol 3-phosphate) by esterifying an acyl-group to the sn-2 position of the glycerol backbone. PA is then transferred to the inner mitochondrial membrane to continue cardiolipin synthesis. Fourth, magnesium-dependent phosphatidate cytidylyltransferase catalyzes the conversion of PA into CDP-diacylglycerol. Fifth, CDP-diacylglycerol--glycerol-3-phosphate 3-phosphatidyltransferase synthesizes phosphatidylglycerophosphate (PGP). Sixth, phosphatidylglycerophosphatase and protein-tyrosine phosphatase dephosphorylates PGP to form phosphatidylglycerol (PG). Last, cardiolipin synthase catalyzes the synthesis of cardiolipin by transferring a phosphatidyl group from a second CDP-diacylglycerol to PG. It requires a divalent metal cation cofactor.

References
PMID 3027100, PMID 3755721, PMID 3015943, PMID 1721057, PMID 16682971, PMID 16141072